One subsystem of AGORA2 Escherichia coli P0298942 4, a genome-scale metabolic model of Escherichia coli P0298942 4, version 2.01: 1147 reactions (part 1 of 6).

- 1,5-Diaminopentane [extracellular space] <=> 1,5-Diaminopentane [periplasm]. 1,5-Diaminopentane diffusion extracellular to periplasm, no gene assigned.
- 1,5-Diaminopentane [cytosol] + H+ [periplasm] + L-lysine [periplasm] <=> 1,5-Diaminopentane [periplasm] + H+ [cytosol] + L-lysine [cytosol]. Lysine/Cadaverine antiporter, periplasmatic, no gene assigned.
- H+ [periplasm] + L-lysine [periplasm] <=> H+ [cytosol] + L-lysine [cytosol]. L-lysine reversible transport via proton symport, periplasmatic, no gene assigned.
- H+ [periplasm] + L-lysine [cytosol] => H+ [cytosol] + L-lysine [periplasm]. L-lysine transport out via proton antiport (cytoplasm to extracellular), periplasmatic, no gene assigned.
- L-lysine [extracellular space] <=> L-lysine [periplasm]. L-lysine diffusion extracellular to periplasm, no gene assigned.
- 1,5-Diaminopentane [cytosol] => 1,5-Diaminopentane [periplasm]. 1,5-Diaminopentane (cadaverine) export, periplasmatic, no gene assigned.
- 1-hydroxy S-ibuprofen-glucuronide [extracellular space] <=> 1-hydroxy S-ibuprofen-glucuronide [periplasm]. 1-hydroxy S-ibuprofen-glucuronide diffusion extracellular to periplasm, no gene assigned.
- 1-hydroxy S-ibuprofen-glucuronide [periplasm] + H+ [periplasm] => 1-hydroxy S-ibuprofen-glucuronide [cytosol] + H+ [cytosol]. Glucuronate transport in via proton symport (in),1-hydroxy S-ibuprofen-glucuronide, periplasmatic, no gene assigned.
- 1-hydroxy S-ibuprofen [cytosol] => 1-hydroxy S-ibuprofen [periplasm]. beta-glucuronidase reaction product export,1-hydroxy S-ibuprofen, periplasmatic, no gene assigned.
- 1-hydroxy S-ibuprofen [extracellular space] <=> 1-hydroxy S-ibuprofen [periplasm]. 1-hydroxy S-ibuprofen diffusion extracellular to periplasm, no gene assigned.
- 1-OH-midazolam-glucuronide [extracellular space] <=> 1-OH-midazolam-glucuronide [periplasm]. 1-OH-midazolam-glucuronide diffusion extracellular to periplasm, no gene assigned.
- 1-OH-midazolam-glucuronide [periplasm] + H+ [periplasm] => 1-OH-midazolam-glucuronide [cytosol] + H+ [cytosol]. Glucuronate transport in via proton symport 1-OH-midazolam-glucuronide, periplasmatic, no gene assigned.
- 1-OH-midazolam [cytosol] => 1-OH-midazolam [periplasm]. beta-glucuronidase reaction product export 1-OH-midazolam, periplasmatic, no gene assigned.
- 1-OH-midazolam [extracellular space] <=> 1-OH-midazolam [periplasm]. 1-OH-midazolam diffusion extracellular to periplasm, no gene assigned.
- 2-Dehydro-3-deoxy-D-gluconate [extracellular space] <=> 2-Dehydro-3-deoxy-D-gluconate [periplasm]. 2-Dehydro-3-deoxy-D-gluconate diffusion extracellular to periplasm, no gene assigned.
- 2-Dehydro-3-deoxy-D-gluconate [periplasm] + H+ [periplasm] <=> 2-Dehydro-3-deoxy-D-gluconate [cytosol] + H+ [cytosol]. 2-dehydro-3-deoxy-D-gluconate transport via proton symport, reversible, periplasmatic, no gene assigned.
- 2-Demethylmenaquinone 8 [extracellular space] <=> 2-Demethylmenaquinone 8 [periplasm]. 2-Demethylmenaquinone 8 diffusion extracellular to periplasm, no gene assigned.
- 2-Demethylmenaquinone 8 [periplasm] + ATP [cytosol] + H2O [cytosol] => 2-Demethylmenaquinone 8 [cytosol] + ADP [cytosol] + H+ [cytosol] + phosphate [cytosol]. 2-Demethylmenaquinone 8 uptake via ABC transporter, periplasmatic, no gene assigned.
- 2-hydroxy-atorvastatin-acyl-glucuronide [extracellular space] <=> 2-hydroxy-atorvastatin-acyl-glucuronide [periplasm]. 2-hydroxy-atorvastatin-acyl-glucuronide diffusion extracellular to periplasm, no gene assigned.
- 2-hydroxy-atorvastatin-acyl-glucuronide [periplasm] + H+ [periplasm] => 2-hydroxy-atorvastatin-acyl-glucuronide [cytosol] + H+ [cytosol]. Glucuronate transport in via proton symport 2-hydroxy-atorvastatin-acyl-glucuronide, periplasmatic, no gene assigned.
- 2-hydroxy-atorvastatin-acid / ortho-hydroxy-atorvastatin acid [cytosol] => 2-hydroxy-atorvastatin-acid / ortho-hydroxy-atorvastatin acid [periplasm]. beta-glucuronidase reaction product export 2-hydroxy-atorvastatin-acid / ortho-hydroxy-atorvastatin acid, periplasmatic, no gene assigned.
- 2-hydroxy-atorvastatin-acid / ortho-hydroxy-atorvastatin acid [extracellular space] <=> 2-hydroxy-atorvastatin-acid / ortho-hydroxy-atorvastatin acid [periplasm]. 2-hydroxy-atorvastatin-acid / ortho-hydroxy-atorvastatin acid diffusion extracellular to periplasm, no gene assigned.
- 2-hydroxy-atorvastatin-lactone-glucuronide [extracellular space] <=> 2-hydroxy-atorvastatin-lactone-glucuronide [periplasm]. 2-hydroxy-atorvastatin-lactone-glucuronide diffusion extracellular to periplasm, no gene assigned.
- 2-hydroxy-atorvastatin-lactone-glucuronide [periplasm] + H+ [periplasm] => 2-hydroxy-atorvastatin-lactone-glucuronide [cytosol] + H+ [cytosol]. Glucuronate transport in via proton symport 2-hydroxy-atorvastatin-lactone-glucuronide, periplasmatic, no gene assigned.
- 2-hydroxy-atorvastatin-lactone / ortho-hydroxy-atorvastatin lactone [cytosol] => 2-hydroxy-atorvastatin-lactone / ortho-hydroxy-atorvastatin lactone [periplasm]. beta-glucuronidase reaction product export 2-hydroxy-atorvastatin-lactone / ortho-hydroxy-atorvastatin lactone, periplasmatic, no gene assigned.
- 2-hydroxy-atorvastatin-lactone / ortho-hydroxy-atorvastatin lactone [extracellular space] <=> 2-hydroxy-atorvastatin-lactone / ortho-hydroxy-atorvastatin lactone [periplasm]. 2-hydroxy-atorvastatin-lactone / ortho-hydroxy-atorvastatin lactone diffusion extracellular to periplasm, no gene assigned.
- 2-hydroxy S-ibuprofen-glucuronide [extracellular space] <=> 2-hydroxy S-ibuprofen-glucuronide [periplasm]. 2-hydroxy S-ibuprofen-glucuronide diffusion extracellular to periplasm, no gene assigned.
- 2-hydroxy S-ibuprofen-glucuronide [periplasm] + H+ [periplasm] => 2-hydroxy S-ibuprofen-glucuronide [cytosol] + H+ [cytosol]. Glucuronate transport in via proton symport (in),2-hydroxy S-ibuprofen-glucuronide, periplasmatic, no gene assigned.
- 2-hydroxy-S-ibuprofen [cytosol] => 2-hydroxy-S-ibuprofen [periplasm]. beta-glucuronidase reaction product export,2-hydroxy-S-ibuprofen, periplasmatic, no gene assigned.
- 2-hydroxy-S-ibuprofen [extracellular space] <=> 2-hydroxy-S-ibuprofen [periplasm]. 2-hydroxy-S-ibuprofen diffusion extracellular to periplasm, no gene assigned.
- 2-Hydroxyphenylacetate [extracellular space] <=> 2-Hydroxyphenylacetate [periplasm]. 2-Hydroxyphenylacetate diffusion extracellular to periplasm, no gene assigned.
- 2-Hydroxyphenylacetate [periplasm] + H+ [periplasm] <=> 2-Hydroxyphenylacetate [cytosol] + H+ [cytosol]. 2-Hydroxyphenylacetate transport in via proton symport reversible, periplasmatic, no gene assigned.
- 2-Oxobutanoate [extracellular space] <=> 2-Oxobutanoate [periplasm]. 2-Oxobutanoate diffusion extracellular to periplasm, no gene assigned.
- 2-Oxobutanoate [periplasm] + H+ [periplasm] <=> 2-Oxobutanoate [cytosol] + H+ [cytosol]. 2-Oxobutanoate transport via proton symport, reversible, periplasmatic, no gene assigned.
- 2-Hydroxy Carbamazepine Glucuronide [extracellular space] <=> 2-Hydroxy Carbamazepine Glucuronide [periplasm]. 2-Hydroxy Carbamazepine Glucuronide diffusion extracellular to periplasm, no gene assigned.
- 2-Hydroxy Carbamazepine Glucuronide [periplasm] + H+ [periplasm] => 2-Hydroxy Carbamazepine Glucuronide [cytosol] + H+ [cytosol]. Glucuronate transport in via proton symport 2-Hydroxy Carbamazepine Glucuronide, periplasmatic, no gene assigned.
- 2-Hydroxycarbamazepine [cytosol] => 2-Hydroxycarbamazepine [periplasm]. beta-glucuronidase reaction product export 2-Hydroxycarbamazepine, periplasmatic, no gene assigned.
- 2-Hydroxycarbamazepine [extracellular space] <=> 2-Hydroxycarbamazepine [periplasm]. 2-Hydroxycarbamazepine diffusion extracellular to periplasm, no gene assigned.
- 2-Hydroxymetronidazole Glucuronide [extracellular space] <=> 2-Hydroxymetronidazole Glucuronide [periplasm]. 2-Hydroxymetronidazole Glucuronide diffusion extracellular to periplasm, no gene assigned.
- 2-Hydroxymetronidazole Glucuronide [periplasm] + H+ [periplasm] => 2-Hydroxymetronidazole Glucuronide [cytosol] + H+ [cytosol]. Glucuronate transport in via proton symport 2-Hydroxymetronidazole Glucuronide, periplasmatic, no gene assigned.
- 2-Hydroxymetronidazole [cytosol] => 2-Hydroxymetronidazole [periplasm]. beta-glucuronidase reaction product export 2-Hydroxymetronidazole, periplasmatic, no gene assigned.
- 2-Hydroxymetronidazole [extracellular space] <=> 2-Hydroxymetronidazole [periplasm]. 2-Hydroxymetronidazole diffusion extracellular to periplasm, no gene assigned.
- (3,4-dihydroxyphenyl)acetate [extracellular space] <=> (3,4-dihydroxyphenyl)acetate [periplasm]. (3,4-dihydroxyphenyl)acetate diffusion extracellular to periplasm, no gene assigned.
- (3,4-dihydroxyphenyl)acetate [periplasm] + H+ [periplasm] <=> (3,4-dihydroxyphenyl)acetate [cytosol] + H+ [cytosol]. (3,4-dihydroxyphenyl)acetate transport in via proton symport reversible, periplasmatic, no gene assigned.
- L-dopa [extracellular space] <=> L-dopa [periplasm]. L-dopa diffusion extracellular to periplasm, no gene assigned.
- L-dopa [periplasm] + Dopamine [cytosol] <=> L-dopa [cytosol] + Dopamine [periplasm]. L-Dopa/Dopamine antiport, periplasmatic, no gene assigned.
- Dopamine [extracellular space] <=> Dopamine [periplasm]. Dopamine diffusion extracellular to periplasm, no gene assigned.
- 3-hydroxy S-ibuprofen-glucuronide [extracellular space] <=> 3-hydroxy S-ibuprofen-glucuronide [periplasm]. 3-hydroxy S-ibuprofen-glucuronide diffusion extracellular to periplasm, no gene assigned.
- 3-hydroxy S-ibuprofen-glucuronide [periplasm] + H+ [periplasm] => 3-hydroxy S-ibuprofen-glucuronide [cytosol] + H+ [cytosol]. Glucuronate transport in via proton symport (in),3-hydroxy S-ibuprofen-glucuronide, periplasmatic, no gene assigned.
- 3-hydroxy S-ibuprofen [cytosol] => 3-hydroxy S-ibuprofen [periplasm]. beta-glucuronidase reaction product export,3-hydroxy S-ibuprofen, periplasmatic, no gene assigned.
- 3-hydroxy S-ibuprofen [extracellular space] <=> 3-hydroxy S-ibuprofen [periplasm]. 3-hydroxy S-ibuprofen diffusion extracellular to periplasm, no gene assigned.
- 3-Hydroxyphenylacetate [extracellular space] <=> 3-Hydroxyphenylacetate [periplasm]. 3-Hydroxyphenylacetate diffusion extracellular to periplasm, no gene assigned.
- 3-Hydroxyphenylacetate [periplasm] + H+ [periplasm] <=> 3-Hydroxyphenylacetate [cytosol] + H+ [cytosol]. 3-Hydroxyphenylacetate transport in via proton symport reversible, periplasmatic, no gene assigned.
- 3-methoxy-acetaminophen [cytosol] => 3-methoxy-acetaminophen [periplasm]. beta-glucuronidase reaction product export 3-methoxy-acetaminophen, periplasmatic, no gene assigned.
- 3-methoxy-acetaminophen [extracellular space] <=> 3-methoxy-acetaminophen [periplasm]. 3-methoxy-acetaminophen diffusion extracellular to periplasm, no gene assigned.
- 3-Hydroxy Carbamazepine Glucuronide [extracellular space] <=> 3-Hydroxy Carbamazepine Glucuronide [periplasm]. 3-Hydroxy Carbamazepine Glucuronide diffusion extracellular to periplasm, no gene assigned.
- 3-Hydroxy Carbamazepine Glucuronide [periplasm] + H+ [periplasm] => 3-Hydroxy Carbamazepine Glucuronide [cytosol] + H+ [cytosol]. Glucuronate transport in via proton symport 3-Hydroxy Carbamazepine Glucuronide, periplasmatic, no gene assigned.
- 3-Hydroxycarbamazepine [cytosol] => 3-Hydroxycarbamazepine [periplasm]. beta-glucuronidase reaction product export 3-Hydroxycarbamazepine, periplasmatic, no gene assigned.
- 3-Hydroxycarbamazepine [extracellular space] <=> 3-Hydroxycarbamazepine [periplasm]. 3-Hydroxycarbamazepine diffusion extracellular to periplasm, no gene assigned.
- 3-Hydroxydesloratadine Glucuronide [extracellular space] <=> 3-Hydroxydesloratadine Glucuronide [periplasm]. 3-Hydroxydesloratadine Glucuronide diffusion extracellular to periplasm, no gene assigned.
- 3-Hydroxydesloratadine Glucuronide [periplasm] + H+ [periplasm] => 3-Hydroxydesloratadine Glucuronide [cytosol] + H+ [cytosol]. Glucuronate transport in via proton symport 3-Hydroxydesloratadine Glucuronide, periplasmatic, no gene assigned.
- 3-Hydroxydesloratadine [cytosol] => 3-Hydroxydesloratadine [periplasm]. beta-glucuronidase reaction product export 3-Hydroxydesloratadine, periplasmatic, no gene assigned.
- 3-Hydroxydesloratadine [extracellular space] <=> 3-Hydroxydesloratadine [periplasm]. 3-Hydroxydesloratadine diffusion extracellular to periplasm, no gene assigned.
- 3-Hydroxy N-Desethylamiodarone Glucuronide (3-Hydroxy_MDEA_Glc) (M15) [extracellular space] <=> 3-Hydroxy N-Desethylamiodarone Glucuronide (3-Hydroxy_MDEA_Glc) (M15) [periplasm]. 3-Hydroxy N-Desethylamiodarone Glucuronide (3-Hydroxy_MDEA_Glc) (M15) diffusion extracellular to periplasm, no gene assigned.
- 3-Hydroxy N-Desethylamiodarone Glucuronide (3-Hydroxy_MDEA_Glc) (M15) [periplasm] + H+ [periplasm] => 3-Hydroxy N-Desethylamiodarone Glucuronide (3-Hydroxy_MDEA_Glc) (M15) [cytosol] + H+ [cytosol]. Glucuronate transport in via proton symport 3-Hydroxy N-Desethylamiodarone Glucuronide (3-Hydroxy_MDEA_Glc) (M15), periplasmatic, no gene assigned.
- 3-Hydroxy N-Desethylamiodarone (3-Hydroxy_MDEA) (M8) [cytosol] => 3-Hydroxy N-Desethylamiodarone (3-Hydroxy_MDEA) (M8) [periplasm]. beta-glucuronidase reaction product export 3-Hydroxy N-Desethylamiodarone (3-Hydroxy_MDEA) (M8), periplasmatic, no gene assigned.
- 3-Hydroxy N-Desethylamiodarone (3-Hydroxy_MDEA) (M8) [extracellular space] <=> 3-Hydroxy N-Desethylamiodarone (3-Hydroxy_MDEA) (M8) [periplasm]. 3-Hydroxy N-Desethylamiodarone (3-Hydroxy_MDEA) (M8) diffusion extracellular to periplasm, no gene assigned.
- 3-Hydroxymorphinan O-Glucuronide [extracellular space] <=> 3-Hydroxymorphinan O-Glucuronide [periplasm]. 3-Hydroxymorphinan O-Glucuronide diffusion extracellular to periplasm, no gene assigned.
- 3-Hydroxymorphinan O-Glucuronide [periplasm] + H+ [periplasm] => 3-Hydroxymorphinan O-Glucuronide [cytosol] + H+ [cytosol]. Glucuronate transport in via proton symport 3-Hydroxymorphinan O-Glucuronide, periplasmatic, no gene assigned.
- 3-Hydroxymorphinan [cytosol] => 3-Hydroxymorphinan [periplasm]. beta-glucuronidase reaction product export 3-Hydroxymorphinan, periplasmatic, no gene assigned.
- 3-Hydroxymorphinan [extracellular space] <=> 3-Hydroxymorphinan [periplasm]. 3-Hydroxymorphinan diffusion extracellular to periplasm, no gene assigned.
- 4-Aminobutanoate [extracellular space] <=> 4-Aminobutanoate [periplasm]. 4-Aminobutanoate diffusion extracellular to periplasm, no gene assigned.
- 4-Aminobutanoate [periplasm] + H+ [periplasm] => 4-Aminobutanoate [cytosol] + H+ [cytosol]. 4-aminobutyrate reversible transport in via proton symport, irreversible, periplasmatic, no gene assigned.
- 4-Aminobutanoate [cytosol] + L-glutamate [periplasm] <=> 4-Aminobutanoate [periplasm] + L-glutamate [cytosol]. 4-aminobutyrate/glutamate antiport, periplasmatic, no gene assigned.
- 4-Aminobenzoate [extracellular space] <=> 4-Aminobenzoate [periplasm]. 4-Aminobenzoate diffusion extracellular to periplasm, no gene assigned.
- 4-Aminobenzoate [periplasm] + H+ [periplasm] => 4-Aminobenzoate [cytosol] + H+ [cytosol]. 4-aminobenzoic acid transport via proton symport, periplasmatic, no gene assigned.
- 4-Dehydroxytempol 1-O-Glucuronide [extracellular space] <=> 4-Dehydroxytempol 1-O-Glucuronide [periplasm]. 4-Dehydroxytempol 1-O-Glucuronide diffusion extracellular to periplasm, no gene assigned.
- 4-Dehydroxytempol 1-O-Glucuronide [periplasm] + H+ [periplasm] => 4-Dehydroxytempol 1-O-Glucuronide [cytosol] + H+ [cytosol]. Glucuronate transport in via proton symport 4-Dehydroxytempol 1-O-Glucuronide, periplasmatic, no gene assigned.
- 4-Dehydroxytempol [cytosol] => 4-Dehydroxytempol [periplasm]. beta-glucuronidase reaction product export 4-Dehydroxytempol, periplasmatic, no gene assigned.
- 4-Dehydroxytempol [extracellular space] <=> 4-Dehydroxytempol [periplasm]. 4-Dehydroxytempol diffusion extracellular to periplasm, no gene assigned.
- 4-OH-midazolam-glucuronide [extracellular space] <=> 4-OH-midazolam-glucuronide [periplasm]. 4-OH-midazolam-glucuronide diffusion extracellular to periplasm, no gene assigned.
- 4-OH-midazolam-glucuronide [periplasm] + H+ [periplasm] => 4-OH-midazolam-glucuronide [cytosol] + H+ [cytosol]. Glucuronate transport in via proton symport 4-OH-midazolam-glucuronide, periplasmatic, no gene assigned.
- 4-OH-midazolam [cytosol] => 4-OH-midazolam [periplasm]. beta-glucuronidase reaction product export 4-OH-midazolam, periplasmatic, no gene assigned.
- 4-OH-midazolam [extracellular space] <=> 4-OH-midazolam [periplasm]. 4-OH-midazolam diffusion extracellular to periplasm, no gene assigned.
- 4-Hydroxydiclofenac Glucuronide [extracellular space] <=> 4-Hydroxydiclofenac Glucuronide [periplasm]. 4-Hydroxydiclofenac Glucuronide diffusion extracellular to periplasm, no gene assigned.
- 4-Hydroxydiclofenac Glucuronide [periplasm] + H+ [periplasm] => 4-Hydroxydiclofenac Glucuronide [cytosol] + H+ [cytosol]. Glucuronate transport in via proton symport 4-Hydroxydiclofenac Glucuronide, periplasmatic, no gene assigned.
- 4-Hydroxydiclofenac [cytosol] => 4-Hydroxydiclofenac [periplasm]. beta-glucuronidase reaction product export 4-Hydroxydiclofenac, periplasmatic, no gene assigned.
- 4-Hydroxydiclofenac [extracellular space] <=> 4-Hydroxydiclofenac [periplasm]. 4-Hydroxydiclofenac diffusion extracellular to periplasm, no gene assigned.
- 4-Hydroxybenzyl Ketoprofen Glucuronide [extracellular space] <=> 4-Hydroxybenzyl Ketoprofen Glucuronide [periplasm]. 4-Hydroxybenzyl Ketoprofen Glucuronide diffusion extracellular to periplasm, no gene assigned.
- 4-Hydroxybenzyl Ketoprofen Glucuronide [periplasm] + H+ [periplasm] => 4-Hydroxybenzyl Ketoprofen Glucuronide [cytosol] + H+ [cytosol]. Glucuronate transport in via proton symport 4-Hydroxybenzyl Ketoprofen Glucuronide, periplasmatic, no gene assigned.
- 4-Hydroxybenzyl Ketoprofen [cytosol] => 4-Hydroxybenzyl Ketoprofen [periplasm]. beta-glucuronidase reaction product export 4-Hydroxybenzyl Ketoprofen, periplasmatic, no gene assigned.
- 4-Hydroxybenzyl Ketoprofen [extracellular space] <=> 4-Hydroxybenzyl Ketoprofen [periplasm]. 4-Hydroxybenzyl Ketoprofen diffusion extracellular to periplasm, no gene assigned.
- 4-Hydroxy Levamisole Glucuronide [extracellular space] <=> 4-Hydroxy Levamisole Glucuronide [periplasm]. 4-Hydroxy Levamisole Glucuronide diffusion extracellular to periplasm, no gene assigned.
- 4-Hydroxy Levamisole Glucuronide [periplasm] + H+ [periplasm] => 4-Hydroxy Levamisole Glucuronide [cytosol] + H+ [cytosol]. Glucuronate transport in via proton symport 4-Hydroxy Levamisole Glucuronide, periplasmatic, no gene assigned.
- 4-Hydroxy Levamisole (M1) [cytosol] => 4-Hydroxy Levamisole (M1) [periplasm]. beta-glucuronidase reaction product export 4-Hydroxy Levamisole (M1), periplasmatic, no gene assigned.
- 4-Hydroxy Levamisole (M1) [extracellular space] <=> 4-Hydroxy Levamisole (M1) [periplasm]. 4-Hydroxy Levamisole (M1) diffusion extracellular to periplasm, no gene assigned.
- 4-Hydroxymethamphetamine Glucuronide [extracellular space] <=> 4-Hydroxymethamphetamine Glucuronide [periplasm]. 4-Hydroxymethamphetamine Glucuronide diffusion extracellular to periplasm, no gene assigned.
- 4-Hydroxymethamphetamine Glucuronide [periplasm] + H+ [periplasm] => 4-Hydroxymethamphetamine Glucuronide [cytosol] + H+ [cytosol]. Glucuronate transport in via proton symport 4-Hydroxymethamphetamine Glucuronide, periplasmatic, no gene assigned.
- 4-Hydroxymethamphetamine [cytosol] => 4-Hydroxymethamphetamine [periplasm]. beta-glucuronidase reaction product export 4-Hydroxymethamphetamine, periplasmatic, no gene assigned.
- 4-Hydroxymethamphetamine [extracellular space] <=> 4-Hydroxymethamphetamine [periplasm]. 4-Hydroxymethamphetamine diffusion extracellular to periplasm, no gene assigned.
- 4-Hydroxypropranolol Glucuronide [extracellular space] <=> 4-Hydroxypropranolol Glucuronide [periplasm]. 4-Hydroxypropranolol Glucuronide diffusion extracellular to periplasm, no gene assigned.
- 4-Hydroxypropranolol Glucuronide [periplasm] + H+ [periplasm] => 4-Hydroxypropranolol Glucuronide [cytosol] + H+ [cytosol]. Glucuronate transport in via proton symport 4-Hydroxypropranolol Glucuronide, periplasmatic, no gene assigned.
- 4-Hydroxypropanolol [cytosol] => 4-Hydroxypropanolol [periplasm]. beta-glucuronidase reaction product export 4-Hydroxypropanolol, periplasmatic, no gene assigned.
- 4-Hydroxypropanolol [extracellular space] <=> 4-Hydroxypropanolol [periplasm]. 4-Hydroxypropanolol diffusion extracellular to periplasm, no gene assigned.
- 4-Hydroxy Triazolam Glucuronide [extracellular space] <=> 4-Hydroxy Triazolam Glucuronide [periplasm]. 4-Hydroxy Triazolam Glucuronide diffusion extracellular to periplasm, no gene assigned.
- 4-Hydroxy Triazolam Glucuronide [periplasm] + H+ [periplasm] => 4-Hydroxy Triazolam Glucuronide [cytosol] + H+ [cytosol]. Glucuronate transport in via proton symport 4-Hydroxy Triazolam Glucuronide, periplasmatic, no gene assigned.
- 4-Hydroxytriazolam [cytosol] => 4-Hydroxytriazolam [periplasm]. beta-glucuronidase reaction product export 4-Hydroxytriazolam, periplasmatic, no gene assigned.
- 4-Hydroxytriazolam [extracellular space] <=> 4-Hydroxytriazolam [periplasm]. 4-Hydroxytriazolam diffusion extracellular to periplasm, no gene assigned.
- 4-Hydroxyvoriconazole Glucuronide [extracellular space] <=> 4-Hydroxyvoriconazole Glucuronide [periplasm]. 4-Hydroxyvoriconazole Glucuronide diffusion extracellular to periplasm, no gene assigned.
- 4-Hydroxyvoriconazole Glucuronide [periplasm] + H+ [periplasm] => 4-Hydroxyvoriconazole Glucuronide [cytosol] + H+ [cytosol]. Glucuronate transport in via proton symport 4-Hydroxyvoriconazole Glucuronide, periplasmatic, no gene assigned.
- 4-Hydroxyvoriconazole [cytosol] => 4-Hydroxyvoriconazole [periplasm]. beta-glucuronidase reaction product export 4-Hydroxyvoriconazole, periplasmatic, no gene assigned.
- 4-Hydroxyvoriconazole [extracellular space] <=> 4-Hydroxyvoriconazole [periplasm]. 4-Hydroxyvoriconazole diffusion extracellular to periplasm, no gene assigned.
- 5-Aminosalicylic Acid (Mesalamine) [extracellular space] <=> 5-Aminosalicylic Acid (Mesalamine) [periplasm]. 5-aminosalicylic acid (Mesalamine) diffusion extracellular to periplasm, no gene assigned.
- 5-Aminosalicylic Acid (Mesalamine) [periplasm] <=> 5-Aminosalicylic Acid (Mesalamine) [cytosol]. 5-aminosalicylic acid permease, periplasmatic, no gene assigned.
- 5-Fluorouracil [extracellular space] <=> 5-Fluorouracil [periplasm]. 5-Fluorouracil diffusion extracellular to periplasm, no gene assigned.
- 5-Fluorouracil [periplasm] <=> 5-Fluorouracil [cytosol]. 5-Fluorouracil transport via Faciliated Diffusion, periplasmatic, no gene assigned.
- 5-Methyltetrahydrofolate [extracellular space] <=> 5-Methyltetrahydrofolate [periplasm]. 5-Methyltetrahydrofolate diffusion extracellular to periplasm, no gene assigned.
- 5-hydroxy-fluvastatin-glucuronide [extracellular space] <=> 5-hydroxy-fluvastatin-glucuronide [periplasm]. 5-hydroxy-fluvastatin-glucuronide diffusion extracellular to periplasm, no gene assigned.
- 5-hydroxy-fluvastatin-glucuronide [periplasm] + H+ [periplasm] => 5-hydroxy-fluvastatin-glucuronide [cytosol] + H+ [cytosol]. Glucuronate transport in via proton symport 5-hydroxy-fluvastatin-glucuronide, periplasmatic, no gene assigned.
- 5-hydroxy-fluvastatin [cytosol] => 5-hydroxy-fluvastatin [periplasm]. beta-glucuronidase reaction product export 5-hydroxy-fluvastatin, periplasmatic, no gene assigned.
- 5-hydroxy-fluvastatin [extracellular space] <=> 5-hydroxy-fluvastatin [periplasm]. 5-hydroxy-fluvastatin diffusion extracellular to periplasm, no gene assigned.
- 5-Hydroxy-Sulfapyridine-O-Glucuronide [extracellular space] <=> 5-Hydroxy-Sulfapyridine-O-Glucuronide [periplasm]. 5-Hydroxy-Sulfapyridine-O-Glucuronide diffusion extracellular to periplasm, no gene assigned.
- 5-Hydroxy-Sulfapyridine-O-Glucuronide [periplasm] + H+ [periplasm] => 5-Hydroxy-Sulfapyridine-O-Glucuronide [cytosol] + H+ [cytosol]. Glucuronate transport in via proton symport 5-Hydroxy-Sulfapyridine-O-Glucuronide, periplasmatic, no gene assigned.
- 5-Hydroxy-Sulfapyridine [cytosol] => 5-Hydroxy-Sulfapyridine [periplasm]. beta-glucuronidase reaction product export 5-Hydroxy-Sulfapyridine, periplasmatic, no gene assigned.
- 5-Hydroxy-Sulfapyridine [extracellular space] <=> 5-Hydroxy-Sulfapyridine [periplasm]. 5-Hydroxy-Sulfapyridine diffusion extracellular to periplasm, no gene assigned.
- 6-beta-OH-gliclazide-glucuronide [extracellular space] <=> 6-beta-OH-gliclazide-glucuronide [periplasm]. 6-beta-OH-gliclazide-glucuronide diffusion extracellular to periplasm, no gene assigned.
- 6-beta-OH-gliclazide-glucuronide [periplasm] + H+ [periplasm] => 6-beta-OH-gliclazide-glucuronide [cytosol] + H+ [cytosol]. Glucuronate transport in via proton symport 6-beta-OH-gliclazide-glucuronide, periplasmatic, no gene assigned.
- 6-beta-OH-gliclazide [cytosol] => 6-beta-OH-gliclazide [periplasm]. beta-glucuronidase reaction product export 6-beta-OH-gliclazide, periplasmatic, no gene assigned.
- 6-beta-OH-gliclazide [extracellular space] <=> 6-beta-OH-gliclazide [periplasm]. 6-beta-OH-gliclazide diffusion extracellular to periplasm, no gene assigned.
- 6-hydroxy-fluvastatin-glucuronide [extracellular space] <=> 6-hydroxy-fluvastatin-glucuronide [periplasm]. 6-hydroxy-fluvastatin-glucuronide diffusion extracellular to periplasm, no gene assigned.
- 6-hydroxy-fluvastatin-glucuronide [periplasm] + H+ [periplasm] => 6-hydroxy-fluvastatin-glucuronide [cytosol] + H+ [cytosol]. Glucuronate transport in via proton symport 6-hydroxy-fluvastatin-glucuronide, periplasmatic, no gene assigned.
- 6-hydroxy-fluvastatin [cytosol] => 6-hydroxy-fluvastatin [periplasm]. beta-glucuronidase reaction product export 6-hydroxy-fluvastatin, periplasmatic, no gene assigned.
- 6-hydroxy-fluvastatin [extracellular space] <=> 6-hydroxy-fluvastatin [periplasm]. 6-hydroxy-fluvastatin diffusion extracellular to periplasm, no gene assigned.
- 7-Aminoclonazepam [extracellular space] <=> 7-Aminoclonazepam [periplasm]. 7-Aminoclonazepam diffusion extracellular to periplasm, no gene assigned.
- 7-beta-OH-gliclazide-glucuronide [extracellular space] <=> 7-beta-OH-gliclazide-glucuronide [periplasm]. 7-beta-OH-gliclazide-glucuronide diffusion extracellular to periplasm, no gene assigned.
- 7-beta-OH-gliclazide-glucuronide [periplasm] + H+ [periplasm] => 7-beta-OH-gliclazide-glucuronide [cytosol] + H+ [cytosol]. Glucuronate transport in via proton symport (in),7-beta-OH-gliclazide-glucuronide, periplasmatic, no gene assigned.
- 7-beta-OH-gliclazide [cytosol] => 7-beta-OH-gliclazide [periplasm]. beta-glucuronidase reaction product export,7-beta-OH-gliclazide, periplasmatic, no gene assigned.
- 7-beta-OH-gliclazide [extracellular space] <=> 7-beta-OH-gliclazide [periplasm]. 7-beta-OH-gliclazide diffusion extracellular to periplasm, no gene assigned.
- 7-Dehydrochenodeoxycholate [extracellular space] <=> 7-Dehydrochenodeoxycholate [periplasm]. 7-Dehydrochenodeoxycholate diffusion extracellular to periplasm, no gene assigned.
- 3alpha,12alpha-Dihydroxy-7-oxo-5beta-cholanate [extracellular space] <=> 3alpha,12alpha-Dihydroxy-7-oxo-5beta-cholanate [periplasm]. 3alpha,12alpha-Dihydroxy-7-oxo-5beta-cholanate diffusion extracellular to periplasm, no gene assigned.
- 3alpha,12alpha-Dihydroxy-7-oxo-5beta-cholanate [periplasm] + H+ [periplasm] <=> 3alpha,12alpha-Dihydroxy-7-oxo-5beta-cholanate [cytosol] + H+ [cytosol]. Bile acid transport, 7-Dehydrocholate, periplasmatic, no gene assigned.
- 7-hydroxy-Efavirenz Glucuronide [extracellular space] <=> 7-hydroxy-Efavirenz Glucuronide [periplasm]. 7-hydroxy-Efavirenz Glucuronide diffusion extracellular to periplasm, no gene assigned.
- 7-hydroxy-Efavirenz Glucuronide [periplasm] + H+ [periplasm] => 7-hydroxy-Efavirenz Glucuronide [cytosol] + H+ [cytosol]. Glucuronate transport in via proton symport 7-hydroxy-Efavirenz Glucuronide, periplasmatic, no gene assigned.
- 7-hydroxy-Efavirenz [cytosol] => 7-hydroxy-Efavirenz [periplasm]. beta-glucuronidase reaction product export 7-hydroxy-Efavirenz, periplasmatic, no gene assigned.
- 7-hydroxy-Efavirenz [extracellular space] <=> 7-hydroxy-Efavirenz [periplasm]. 7-hydroxy-Efavirenz diffusion extracellular to periplasm, no gene assigned.
- 8,14-Dihydroxyefavirenz Glucuronide [extracellular space] <=> 8,14-Dihydroxyefavirenz Glucuronide [periplasm]. 8,14-Dihydroxyefavirenz Glucuronide diffusion extracellular to periplasm, no gene assigned.
- 8,14-Dihydroxyefavirenz Glucuronide [periplasm] + H+ [periplasm] => 8,14-Dihydroxyefavirenz Glucuronide [cytosol] + H+ [cytosol]. Glucuronate transport in via proton symport 8 14-Dihydroxyefavirenz Glucuronide, periplasmatic, no gene assigned.
- 8,14-Dihydroxyefavirenz [cytosol] => 8,14-Dihydroxyefavirenz [periplasm]. beta-glucuronidase reaction product export 8 14-Dihydroxyefavirenz, periplasmatic, no gene assigned.
- 8,14-Dihydroxyefavirenz [extracellular space] <=> 8,14-Dihydroxyefavirenz [periplasm]. 8,14-Dihydroxyefavirenz diffusion extracellular to periplasm, no gene assigned.
- 8-hydroxy-Efavirenz Glucuronide [extracellular space] <=> 8-hydroxy-Efavirenz Glucuronide [periplasm]. 8-hydroxy-Efavirenz Glucuronide diffusion extracellular to periplasm, no gene assigned.
- 8-hydroxy-Efavirenz Glucuronide [periplasm] + H+ [periplasm] => 8-hydroxy-Efavirenz Glucuronide [cytosol] + H+ [cytosol]. Glucuronate transport in via proton symport 8-hydroxy-Efavirenz Glucuronide, periplasmatic, no gene assigned.
- 8-hydroxy-Efavirenz [cytosol] => 8-hydroxy-Efavirenz [periplasm]. beta-glucuronidase reaction product export 8-hydroxy-Efavirenz, periplasmatic, no gene assigned.
- 8-hydroxy-Efavirenz [extracellular space] <=> 8-hydroxy-Efavirenz [periplasm]. 8-hydroxy-Efavirenz diffusion extracellular to periplasm, no gene assigned.
- N-Acetyl-5-Aminosalicylic Acid [cytosol] <=> N-Acetyl-5-Aminosalicylic Acid [periplasm]. N-Acetyl-5-Aminosalicylic Acid permease, periplasmatic, no gene assigned.
- N-Acetyl-5-Aminosalicylic Acid [extracellular space] <=> N-Acetyl-5-Aminosalicylic Acid [periplasm]. N-Acetyl-5-Aminosalicylic Acid diffusion extracellular to periplasm, no gene assigned.
- Acetoacetate [extracellular space] <=> Acetoacetate [periplasm]. acetoacetate diffusion extracellular to periplasm, no gene assigned.
- Acetoacetate [periplasm] + H+ [periplasm] <=> Acetoacetate [cytosol] + H+ [cytosol]. Acetoacetate Transport via Proton Symport, periplasmatic, no gene assigned.
- Acetaldehyde [extracellular space] <=> Acetaldehyde [periplasm]. acetaldehyde diffusion extracellular to periplasm, no gene assigned.
- Acetaldehyde [periplasm] <=> Acetaldehyde [cytosol]. Acetaldehyde Reversible Transport, periplasmatic, no gene assigned.
- N-acetyl-D-glucosamine [extracellular space] <=> N-acetyl-D-glucosamine [periplasm]. N-acetyl-D-glucosamine diffusion extracellular to periplasm, no gene assigned.
- N-acetyl-D-glucosamine [periplasm] + Phosphoenolpyruvate [cytosol] => N-acetyl-D-glucosamine 6-phosphate(2-) [cytosol] + Pyruvate [cytosol]. N-Acetyl-D-glucosamine transport via PEP:Pyr PTS, periplasmatic, no gene assigned.
- N-Acetylisoniazid [cytosol] <=> N-Acetylisoniazid [periplasm]. N-Acetylisoniazid permease, periplasmatic, no gene assigned.
- N-Acetylisoniazid [extracellular space] <=> N-Acetylisoniazid [periplasm]. N-Acetylisoniazid diffusion extracellular to periplasm, no gene assigned.
- Acetaminophen glucuronide [extracellular space] <=> Acetaminophen glucuronide [periplasm]. Acetaminophen glucuronide diffusion extracellular to periplasm, no gene assigned.
- Acetaminophen glucuronide [periplasm] + H+ [periplasm] => Acetaminophen glucuronide [cytosol] + H+ [cytosol]. Glucuronate transport in via proton symport Acetaminophen glucuronide, periplasmatic, no gene assigned.
- Acetaminophen Glucuronide [extracellular space] <=> Acetaminophen Glucuronide [periplasm]. Acetaminophen Glucuronide diffusion extracellular to periplasm, no gene assigned.
- Acetaminophen Glucuronide [periplasm] + H+ [periplasm] => Acetaminophen Glucuronide [cytosol] + H+ [cytosol]. Glucuronate transport in via proton symport Acetaminophen Glucuronide, periplasmatic, no gene assigned.
- acetaminophen/ paracetamol [cytosol] => acetaminophen/ paracetamol [periplasm]. beta-glucuronidase reaction product export Acetaminophen, periplasmatic, no gene assigned.
- acetaminophen/ paracetamol [extracellular space] <=> acetaminophen/ paracetamol [periplasm]. acetaminophen/ paracetamol diffusion extracellular to periplasm, no gene assigned.
- Acetyl 4-Aminobenzoylglycine Glucuronide [extracellular space] <=> Acetyl 4-Aminobenzoylglycine Glucuronide [periplasm]. Acetyl 4-Aminobenzoylglycine Glucuronide diffusion extracellular to periplasm, no gene assigned.
- Acetyl 4-Aminobenzoylglycine Glucuronide [periplasm] + H+ [periplasm] => Acetyl 4-Aminobenzoylglycine Glucuronide [cytosol] + H+ [cytosol]. Glucuronate transport in via proton symport Acetyl 4-Aminobenzoylglycine Glucuronide, periplasmatic, no gene assigned.
- Acetyl 4-Aminobenzoylglycine [cytosol] => Acetyl 4-Aminobenzoylglycine [periplasm]. beta-glucuronidase reaction product export Acetyl 4-Aminobenzoylglycine, periplasmatic, no gene assigned.
- Acetyl 4-Aminobenzoylglycine [extracellular space] <=> Acetyl 4-Aminobenzoylglycine [periplasm]. Acetyl 4-Aminobenzoylglycine diffusion extracellular to periplasm, no gene assigned.
- Acetate [extracellular space] <=> Acetate [periplasm]. acetate diffusion extracellular to periplasm, no gene assigned.
- Acetate [periplasm] <=> Acetate [cytosol]. acetate transporter, periplasmatic, no gene assigned.
- Adenosine [extracellular space] <=> Adenosine [periplasm]. Adenosine diffusion extracellular to periplasm, no gene assigned.
- Adenosine [periplasm] + H+ [periplasm] <=> Adenosine [cytosol] + H+ [cytosol]. Adenosine Transport Cnt3, periplasmatic, no gene assigned.

Subsystem: Transport, periplasmatic